One subsystem of AGORA2 Streptococcus mutans TCI 399, a genome-scale metabolic model of Streptococcus mutans TCI 399, version 2.01: 27 reactions and 17 genes.

- Aldophosphamide + H+ + NADH <=> Alcophosphamide + NAD+ in the cytosol. alcophosphamide:NAD+ oxidoreductase, encoded by K3W_RS0100690 or K3W_RS0108420.
- H2O + NAD+ + o-Formylbenzoic acid <=> 2 H+ + NADH + Phthalate in the cytosol. 2-carboxybenzaldehyde dehydrogenase, encoded by K3W_RS0104415 or I6L88_RS04405.
- cis-3-Chloro-2-propene-1-ol + NAD+ <=> cis-3-Chloroallyl aldehyde + H+ + NADH in the cytosol. cis-3-Chloro-2-propene-1-ol:NAD+ oxidoreductase, encoded by K3W_RS0108420 or K3W_RS0100690.
- Cyclopropylmelamine + H2O + H+ <=> N-Cyclopropylammeline + Ammonium in the cytosol. Cyromazine hydrolase, encoded by K3W_RS0108345.
- N-Cyclopropylammeline + H2O + H+ <=> N-Cyclopropylammelide + Ammonium in the cytosol. N-Cyclopropylammeline Hydrolase, encoded by K3W_RS0108345.
- N-Cyclopropylammelide + H2O + H+ <=> Cyanuric acid + Cyclopropylamine in the cytosol. N-Cyclopropylammelide Hydrolase, encoded by K3W_RS0108345.
- Dichloromethane + H2O <=> 2 Hydrochloric Acid + formaldehyde in the cytosol. Dichloromethane chloride-lyase (chloride-hydrolysing), encoded by K3W_RS0104730 or I6L88_RS04170.
- formaldehyde + Mycothiol + NAD+ <=> H+ + NADH + S-Formylmycothiol in the cytosol. formaldehyde:NAD+ oxidoreductase (mycothiol-formylating), encoded by K3W_RS0104415 or I6L88_RS04405.
- 5-Deoxy-5-fluorocytidine + H2O + H+ <=> 5-Deoxy-5-fluorouridine + Ammonium in the cytosol. 5-deoxy-5-fluorocytidine aminohydrolase, encoded by K3W_RS0102565.
- N-Formimino-L-aspartate <=> H2O + Imidazolone acetate in the cytosol. N-Formimino-L-aspartate hydroxylase, encoded by K3W_RS0105515.
- 5-Fluorouracil + H+ + 5-Phospho-alpha-D-ribose 1-diphosphate <=> 5-Fluorouridine monophosphate + Diphosphate in the cytosol. 5-fluorouridine monophosphate:diphosphate phospho-alpha-D-ribosyl-transferase, encoded by purF or K3W_RS0100180.
- epsilon-Caprolactam + H2O <=> 6-Aminohexanoate in the cytosol. 2-Hydroxy-cyclohexan-1-one amidohydrolase, encoded by K3W_RS0105515.
- Chloral Hydrate + H+ + NADH => Trichloroethanol + H2O + NAD+ in the cytosol. Trichloroethanol:NAD+ Oxidoreductase (EC 1.1.1.1), encoded by K3W_RS0108420 or K3W_RS0100690.
- 2-Hydroxy-4-hydroxymethyl-benzaldehyde + H2O + NAD+ <=> 4-Hydroxymethylsalicylate + 2 H+ + NADH in the cytosol. 4-Hydroxymethylsalicylaldehyde: NAD+ Oxidoreductase, encoded by I6L88_RS04405 or K3W_RS0104415.
- 1-Hydroxy-2-naphthaldehyde + H2O + NAD+ <=> 1-Hydroxy-2-naphthoate + 2 H+ + NADH in the cytosol. 1-Hydroxy-2-naphthaldehyde: NAD+ Oxidoreductase, encoded by I6L88_RS04405 or K3W_RS0104415.
- 6-Oxo-2-hydroxycyclohexane-1-carboxyl-CoA + H2O <=> 3-Hydroxypimelyl-CoA + H+ in the cytosol. 2-hydroxy-6-oxocyclohexane-1-carbonyl-CoA hydrolase (decyclizing), encoded by K3W_RS0100565 or WP_002263487.1.
- 4-Hydroxy-5-phenyltetrahydro-1,3-oxazin-2-one + NAD+ <=> 5-Phenyl-1,3-oxazinane-2,4-dione + H+ + NADH in the cytosol. 4-hydroxy-5-phenyltetrahydro-1,3-oxazin-2-one:NAD+ oxidoreductase, encoded by K3W_RS0100690 or K3W_RS0108420.
- 3-Isopropylbut-3-enoyl-CoA + H2O <=> 3-Isopropylbut-3-enoic acid + CoA + 2 H+ in the cytosol. 3-Isopropylbut-3-enoyl-CoA thioesterase, encoded by WP_002263487.1 or K3W_RS0100565.
- 2-Oxocyclohexane-1-carbonyl-CoA + H2O <=> 2 H+ + Pimeloyl-CoA in the cytosol. 2-Ketocyclohexane-1-carboxyl-CoA Hydrolase, encoded by K3W_RS0100565 or WP_002263487.1.
- ATP + Deoxy-5-methylcytidylate <=> 5-Methyldeoxycytidine diphosphate + ADP in the cytosol. ATP:5-methyldeoxycytidine-5-phosphate phosphotransferase, encoded by WP_002263605.1.
- H2O + 2-Hydroxy-3-methylbenzaldehyde + NAD+ <=> 3-Methylsalicylate + 2 H+ + NADH in the cytosol. 3-Methylsalicylaldehyde: NAD+ Oxidoreductase, encoded by I6L88_RS04405 or K3W_RS0104415.
- 1-Naphthaldehyde + H2O + NAD+ <=> alpha-Naphthoic acid + 2 H+ + NADH in the cytosol. 1-Naphthaldehyde: NAD+ Oxidoreductase, encoded by I6L88_RS04405 or K3W_RS0104415.
- 2-Naphthaldehyde + H2O + NAD+ <=> beta-Naphthoic acid + 2 H+ + NADH in the cytosol. 2-Naphthaldehyde: NAD+ Oxidoreductase, encoded by K3W_RS0104415 or I6L88_RS04405.
- 2-Phenyl-1,3-propanediol monocarbamate + NAD+ <=> 3-Carbamoyl-2-phenylpropionaldehyde + H+ + NADH in the cytosol. 2-phenyl-1,3-propanediol monocarbamate:NAD+ oxidoreductase, encoded by K3W_RS0100690 or K3W_RS0108420.
- NAD+ + trans-3-Chloro-2-propene-1-ol <=> H+ + NADH + trans-3-Chloroallyl aldehyde in the cytosol. trans-3-Chloro-2-propene-1-ol:NAD+ oxidoreductase, encoded by K3W_RS0100690 or K3W_RS0108420.
- 6-Thioinosine 5-monophosphate + H2O + NAD+ <=> 6-Thioxanthine 5-monophosphate + H+ + NADH in the cytosol. 6-thioinosine 5-monophosphate:NAD+ oxidoreductase, encoded by WP_002262457.1.
- ATP + Viomycin <=> ADP + H+ + O-Phosphoviomycin in the cytosol. ATP:viomycin O-phosphotransferase, encoded by K3W_RS0107280 or I6L88_RS02015.

Subsystem: Xenobiotics metabolism